One subsystem of Finegoldia_0 (cgj-tang/MAMBO_MCMC_run), a genome-scale metabolic model of an organism or community that the file does not name: 42 reactions and 26 genes.
The model file names no subsystems; reactions are grouped by the subsystem or pathway that their identifiers have in BiGG, VMH, KEGG or MetaCyc, so a group may be only a fragment of its pathway.

reaction | equation | compartment | EC | gene rule | PMID
Ribonucleotide reductase: ATP | ATP + trdrd => H2O + dATP + trdox | cytosol_0 | 1.17.4.2 | kb|g.1997.peg.507 | -
Xanthosine:orthophosphate ribosyltransferase | Phosphate + H+ + Xanthosine <=> XAN + Ribose 1-phosphate | cytosol_0 | 2.4.2.-, 2.4.2.1 | kb|g.1997.peg.1459 | -
Xanthosine ribohydrolase | H2O + Xanthosine <=> D-Ribose + XAN | cytosol_0 | 3.2.2.1, 3.2.2.8 | kb|g.1997.peg.12 | -
Adenosine ribohydrolase | H2O + Adenosine <=> D-Ribose + Adenine | cytosol_0 | 3.2.2.1, 3.2.2.7, 3.2.2.8 | kb|g.1997.peg.12 | -
Inosine ribohydrolase | H2O + Inosine <=> D-Ribose + HYXN | cytosol_0 | 3.2.2.1, 3.2.2.2, 3.2.2.8 | kb|g.1997.peg.12 | -
Guanosine ribohydrolase | H2O + Guanosine <=> D-Ribose + Guanine | cytosol_0 | 3.2.2.1, 3.2.2.8 | kb|g.1997.peg.12 | -
Deoxyguanosine:orthophosphate ribosyltransferase | Phosphate + H+ + Deoxyguanosine <=> Guanine + deoxyribose-1-phosphate | cytosol_0 | 2.4.2.1, 2.4.2.4 | kb|g.1997.peg.1459 | -
GMP:pyrophosphate phosphoribosyltransferase | PPi + GMP <=> PRPP + Guanine | cytosol_0 | 2.4.2.22, 2.4.2.7, 2.4.2.8 | (kb|g.1997.peg.139) or (kb|g.1997.peg.1598) | -
IMP:pyrophosphate phosphoribosyltransferase | PRPP + HYXN => PPi + IMP | cytosol_0 | 2.4.2.8 | (kb|g.1997.peg.139) or (kb|g.1997.peg.1598) | -
IMP 1,2-hydrolase (decyclizing) | H2O + IMP <=> FAICAR | cytosol_0 | 2.1.2.3, 3.5.4.10 | (kb|g.1997.peg.391) and (kb|g.1997.peg.391) | -
10-Formyltetrahydrofolate:5'-phosphoribosyl-5-amino-4- | 10-Formyltetrahydrofolate + AICAR <=> Tetrahydrofolate + FAICAR | cytosol_0 | 2.1.2.3 | (kb|g.1997.peg.391) and (kb|g.1997.peg.391) | -
10-Formyltetrahydrofolate:5'-phosphoribosylglycinamide | 10-Formyltetrahydrofolate + GAR <=> H+ + Tetrahydrofolate + N-Formyl-GAR | cytosol_0 | 2.1.2.2 | kb|g.1997.peg.276 | -
5'-Phosphoribosylformylglycinamide:L-glutamine amido-ligase | H2O + ATP + L-Glutamine + N-Formyl-GAR => ADP + Phosphate + L-Glutamate + H+ + 5'-Phosphoribosylformylglycinamidine | cytosol_0 | 6.3.5.3 | unknown gene and (kb|g.1997.peg.110) and (kb|g.1997.peg.110) | -
2-(Formamido)-N1-(5-phosphoribosyl)acetamidine cyclo-ligase | ATP + 5'-Phosphoribosylformylglycinamidine <=> ADP + Phosphate + H+ + AIR | cytosol_0 | 6.3.3.1 | kb|g.1997.peg.1257 | -
IMP:NAD+ oxidoreductase | H2O + NAD + IMP <=> NADH + H+ + XMP | cytosol_0 | 1.1.1.205 | kb|g.1997.peg.1007 | -
Xanthosine-5'-phosphate:L-glutamine amido-ligase (AMP-forming) | H2O + ATP + L-Glutamine + XMP => PPi + AMP + L-Glutamate + H+ + GMP | cytosol_0 | 6.3.5.2 | kb|g.1997.peg.1624 | -
ATP:(d)GMP phosphotransferase | ATP + GMP <=> ADP + GDP | cytosol_0 | 2.7.4.8 | kb|g.1997.peg.1487 | -
IMP:L-aspartate ligase (GDP-forming) | GTP + L-Aspartate + IMP => Phosphate + GDP + 2 H+ + Adenylosuccinate | cytosol_0 | 6.3.4.4 | kb|g.1997.peg.760 | -
N6-(1,2-Dicarboxyethyl)AMP AMP-lyase | Adenylosuccinate <=> AMP + Fumarate | cytosol_0 | 4.3.2.2 | kb|g.1997.peg.149 | -
1-(5'-Phosphoribosyl)-5-amino-4-(N-succinocarboxamide)-imidazole | SAICAR <=> Fumarate + AICAR | cytosol_0 | 4.3.2.2 | kb|g.1997.peg.149 | -
5-Phosphoribosylamine:pyrophosphate phosphoribosyltransferase | H2O + L-Glutamine + PRPP => PPi + L-Glutamate + 5-Phosphoribosylamine | cytosol_0 | 2.4.2.14 | kb|g.1997.peg.734 | -
AMP:pyrophosphate phosphoribosyltransferase | PRPP + Adenine => PPi + AMP | cytosol_0 | 2.4.2.7, 2.4.2.8 | kb|g.1997.peg.1745 | -
XMP:pyrophosphate phosphoribosyltransferase | PRPP + XAN => PPi + XMP | cytosol_0 | 2.4.2.22, 2.4.2.8 | ((kb|g.1997.peg.139) or (kb|g.1997.peg.1598)) or (kb|g.1997.peg.978) | -
guanosine:orthophosphate ribosyltransferase | Phosphate + H+ + Guanosine <=> Guanine + Ribose 1-phosphate | cytosol_0 | 2.4.2.1, 2.4.2.15 | kb|g.1997.peg.1459 | -
Adenosine:orthophosphate ribosyltransferase | Phosphate + H+ + Adenosine <=> Adenine + Ribose 1-phosphate | cytosol_0 | 2.4.2.1 | kb|g.1997.peg.1459 | -
Deoxyadenosine:orthophosphate ribosyltransferase | Phosphate + H+ + Deoxyadenosine <=> Adenine + deoxyribose-1-phosphate | cytosol_0 | 2.4.2.1 | kb|g.1997.peg.1459 | -
Deoxyinosine:orthophosphate ribosyltransferase | Phosphate + H+ + Deoxyinosine <=> HYXN + deoxyribose-1-phosphate | cytosol_0 | 2.4.2.1, 2.4.2.4 | kb|g.1997.peg.1459 | -
inosine:orthophosphate ribosyltransferase | Phosphate + H+ + Inosine <=> HYXN + Ribose 1-phosphate | cytosol_0 | 2.4.2.1, 2.4.2.15 | kb|g.1997.peg.1459 | -
ATP:GTP 3'-pyrophosphotransferase | ATP + GTP <=> AMP + Guanosine 5'-triphosphate,3'-diphosphate | cytosol_0 | 2.7.6.5 | kb|g.1997.peg.1186 | -
Ribonucleotide reductase: ADP | ADP + trdrd => H2O + dADP + trdox | cytosol_0 | 1.17.4.1 | (kb|g.1997.peg.435) or (kb|g.1997.peg.511) | -
1-(5-Phosphoribosyl)-5-amino-4-carboxyimidazole:L-aspartate ligase | ATP + L-Aspartate + 5'-Phosphoribosyl-4-carboxy-5-aminoimidazole => ADP + Phosphate + 2 H+ + SAICAR | cytosol_0 | 6.3.2.6 | kb|g.1997.peg.532 | -
ADPribose ribophosphohydrolase | H2O + ADPribose => AMP + ribose-5-phosphate | cytosol_0 | 3.6.1.-, 3.6.1.13, 3.6.1.21 | kb|g.1997.peg.355 | -
Ribonucleotide reductase: GTP | GTP + trdrd => H2O + dGTP + trdox | cytosol_0 | 1.17.4.2 | kb|g.1997.peg.507 | -
dGTP triphosphohydrolase | H2O + dGTP <=> H+ + Deoxyguanosine + Triphosphate | cytosol_0 | 3.1.5.1 | kb|g.1997.peg.574 | -
1-(5-Phospho-D-ribosyl)-5-amino-4-imidazolecarboxylate carboxy-lyase | H+ + 5'-Phosphoribosyl-4-carboxy-5-aminoimidazole => CO2 + AIR | cytosol_0 | 4.1.1.21 | kb|g.1997.peg.1274 | -
Ribonucleotide reductase: GDP | GDP + trdrd => H2O + dGDP + trdox | cytosol_0 | 1.17.4.1 | (kb|g.1997.peg.435) or (kb|g.1997.peg.511) | -
ATP:(d)GMP phosphotransferase | ATP + dGMP <=> ADP + dGDP | cytosol_0 | 2.7.4.12, 2.7.4.8 | kb|g.1997.peg.1487 | -
ATP pyrophosphate-lyase (cyclizing) | ATP => PPi + cAMP | cytosol_0 | 4.6.1.1 | kb|g.1997.peg.1561 | -
ATP:carbamate phosphotransferase | ATP + CO2 + NH3 <=> ADP + H+ + Carbamoylphosphate | cytosol_0 | 2.7.2.2 | kb|g.1997.peg.998 | -
ATP phosphohydrolase (protein-secreting) | H2O + ATP => ADP + Phosphate + H+ | cytosol_0 | 3.6.1.15, 3.6.1.3, 3.6.1.5 | unknown gene | -
rxn04457 | H+ + 5-Hydroxy-2-oxo-4-ureido-2,5-dihydro-1H-imidazole-5-carboxylate => CO2 + (R)-Allantoin | cytosol_0 | - | unknown gene | -
rxn04456 | H+ + 5-Hydroxy-2-oxo-4-ureido-2,5-dihydro-1H-imidazole-5-carboxylate => CO2 + Allantoin | cytosol_0 | 4.1.1.- | unknown gene | -

Subsystem: Purine metabolism